A KEGG organism pathway
Organism: Bacillus cereus Q1 (Prokaryotes > Bacteria > Bacilli > Bacillus)
Genes are placed on KEGG's reference pathway by orthology. The organism may not use every step.

[Reactions]
  1D-myo-Inositol 3-phosphate => myo-Inositol. 1D-myo-Inositol 3-phosphate + H2O <=> myo-Inositol + Orthophosphate (R01187, EC 3.1.3.25). Catalysed by myo-inositol-1(or 4)-monophosphatase: suhB (BCQ_3746).
  1-Phosphatidyl-D-myo-inositol => Inositol 1-phosphate. 1-Phosphatidyl-D-myo-inositol + H2O <=> Inositol 1-phosphate + 1,2-Diacyl-sn-glycerol (R03332, EC 3.1.4.3). Catalysed by phospholipase C: plC (BCQ_0743).
  Inositol 1-phosphate => myo-Inositol. Inositol 1-phosphate + H2O <=> myo-Inositol + Orthophosphate (R01185, EC 3.1.3.25). Catalysed by myo-inositol-1(or 4)-monophosphatase: suhB.
  myo-Inositol 4-phosphate => myo-Inositol. myo-Inositol 4-phosphate + H2O <=> myo-Inositol + Orthophosphate (R01186, EC 3.1.3.25). Catalysed by myo-inositol-1(or 4)-monophosphatase: suhB.

The pathway described above: Inositol phosphate metabolism - Bacillus cereus Q1
KEGG pathway bcq00562
Class: Metabolism > Carbohydrate metabolism
